Organism: Bos taurus
Category: Metabolite Pathway / Metabolic
Propagated by homology from SMP0031953

## Description
A triglyceride (TG, triacylglycerol, TAG, or triacylglyceride) is an ester derived from glycerol and three fatty acids. Triglycerides are the main constituents of body fat in humans and other animals, as well as vegetable fat. They are also present in the blood to enable the bidirectional transference of adipose fat and blood glucose from the liver, and are a major component of human skin oils. (Wikipedia) De novo biosynthesis of triglycerides is also known as the phosphatidic acid pathway, and it is mainly associated with the liver and adipose tissue. All membrane-localized enzymes are coloured dark green in the image. First, dihydroxyacetone phosphate (or glycerone phosphate) from glycolysis is used by the cytosolic enzyme glycerol-3-phosphate dehydrogenase [NAD(+)] to synthesize sn-glycerol 3-phosphate. Second, the mitochondrial outer membrane enzyme glycerol-3-phosphate acyltransferase esterifies an acyl-group to the sn-1 position of sn-glycerol 3-phosphate to form 1-acyl-sn-glycerol 3-phosphate (lysophosphatidic acid or LPA). The next three steps are localized to the endoplasmic reticulum membrane. The enzyme 1-acyl-sn-glycerol-3-phosphate acyltransferase converts LPA into phosphatidic acid (1,2-diacyl-sn-glycerol 3-phosphate) by esterifying an acyl-group to the sn-2 position of the glycerol backbone. Next, magnesium-dependent phosphatidate phosphatase catalyzes the conversion of phosphatidic acid into diacylglycerol. Last, the enzyme diacylglycerol O-acyltransferase synthesizes triacylglycerol from diacylglycerol and a fatty acyl-CoA.

## Reactions among these elements
1. Dihydroxyacetone phosphate + NADH => Glycerol 3-phosphate + NAD; enzyme: Glycerol-3-phosphate dehydrogenase [NAD(+)], cytoplasmic (GPD1)
2. Decanoyl-CoA + Glycerol 3-phosphate => Coenzyme A + LysoPA(10:0/0:0); enzyme: Glycerol-3-phosphate acyltransferase (GNPAT), glycerol-3-phosphate acyltransferase
3. LysoPA(10:0/0:0) + Anteisopentadecanoyl-CoA => Coenzyme A + PA(10:0/a-15:0); enzyme: 1-Acyl-sn-glycerol-3-phosphate acyltransferase (AGPAT1)
4. PA(10:0/a-15:0) + Water => DG(10:0/a-15:0/0:0) + Phosphate; enzyme: Phosphatidate phosphatase
5. DG(10:0/a-15:0/0:0) + Tetradecanoyl-CoA  => TG(10:0/a-15:0/14:0) + Coenzyme A; enzyme: Diacylglycerol O-acyltransferase

## Proteins
Glycerol-3-phosphate dehydrogenase [NAD(+)], cytoplasmic (GPD1, Q5EA88)

## Metabolites
Anteisopentadecanoyl-CoA; Coenzyme A; Decanoyl-CoA; DG(10:0/a-15:0/0:0); Dihydroxyacetone phosphate; Glycerol 3-phosphate; Hydrogen Ion; LysoPA(10:0/0:0); NAD; NADH; PA(10:0/a-15:0); Phosphate; Tetradecanoyl-CoA ; TG(10:0/a-15:0/14:0); Water

## References
PMID 16305752, PMID 16276094, PMID 11860120, PMID 19393038, PMID 11827942, PMID 12077321

Pathway: De Novo Triacylglycerol Biosynthesis TG(10:0/a-15:0/14:0) (SMP0158767)